A KEGG organism pathway
Organism: Corynebacterium stationis (Prokaryotes > Bacteria > Actinomycetota > Corynebacterium) (part 2 of 2)
Derived from the reference map by orthology, which does not show that the pathway is active here.

## Further reactions
- Pyruvate <=> Phosphoenolpyruvate. ATP + Pyruvate <=> ADP + Phosphoenolpyruvate (R00200, EC 2.7.1.40). Catalysed by pyruvate kinase: CSTAT_05095.
- Pyruvate <=> Acetyl-CoA. Pyruvate + CoA + NAD+ <=> Acetyl-CoA + CO2 + NADH + H+ (R00209, EC 1.2.1.104). Catalysed by pyruvate dehydrogenase E1 component: CSTAT_04420; dihydrolipoyl dehydrogenase: CSTAT_01800; pyruvate dehydrogenase E2 component (dihydrolipoyllysine-residue acetyltransferase): CSTAT_04630.
- Oxaloacetate <=> Phosphoenolpyruvate. GTP + Oxaloacetate <=> GDP + Phosphoenolpyruvate + CO2 (R00431, EC 4.1.1.32). Catalysed by phosphoenolpyruvate carboxykinase (GTP): CSTAT_12025.
- Oxaloacetate <=> Phosphoenolpyruvate. ITP + Oxaloacetate <=> IDP + Phosphoenolpyruvate + CO2 (R00726, EC 4.1.1.32). Catalysed by phosphoenolpyruvate carboxykinase (GTP): CSTAT_12025.
- L-Tyrosine <=> 3-(4-Hydroxyphenyl)pyruvate. L-Tyrosine + 2-Oxoglutarate <=> 3-(4-Hydroxyphenyl)pyruvate + L-Glutamate (R00734, EC 2.6.1.9). Catalysed by histidinol-phosphate aminotransferase: CSTAT_05035, CSTAT_12925.
- Isopentenyl diphosphate + Geranyl diphosphate <=> 2-cis,6-trans-Farnesyl diphosphate. Geranyl diphosphate + Isopentenyl diphosphate <=> 2-cis,6-trans-Farnesyl diphosphate + Diphosphate (R08528, EC 2.5.1.68). Catalysed by short-chain Z-isoprenyl diphosphate synthase: CSTAT_08860.
- Dimethylallyl diphosphate <=> tRNA containing 6-isopentenyladenosine. Dimethylallyl diphosphate + tRNA adenine <=> Diphosphate + tRNA containing 6-isopentenyladenosine (R01122, EC 2.5.1.75). Catalysed by tRNA dimethylallyltransferase: CSTAT_05720.
- Dimethylallyl diphosphate <=> 1-Hydroxy-2-methyl-2-butenyl 4-diphosphate. Dimethylallyl diphosphate + 2 Oxidized ferredoxin + H2O <=> 1-Hydroxy-2-methyl-2-butenyl 4-diphosphate + 2 Reduced ferredoxin + 2 H+ (R08210, EC 1.17.7.4). Catalysed by 4-hydroxy-3-methylbut-2-en-1-yl diphosphate reductase: CSTAT_08775.
- Menaquinone <=> Menaquinol. Menaquinone + H+ + NADH <=> Menaquinol + NAD+ (R02964, EC 1.6.5.2). Catalysed by NAD(P)H dehydrogenase (quinone): CSTAT_07125.
- 2,3-Dihydroxybenzoate <=> Enterochelin. 6 ATP + 3 2,3-Dihydroxybenzoate + 3 L-Serine <=> Enterochelin + 6 AMP + 6 Diphosphate (R07644, EC 6.3.2.14). Catalysed by enterobactin synthetase component D / holo-[acyl-carrier protein] synthase: CSTAT_05505.
- Phylloquinol <=> Phylloquinone. Phylloquinone + NADH + H+ <=> Phylloquinol + NAD+ (R03816, EC 1.6.5.2). Catalysed by NAD(P)H dehydrogenase (quinone): CSTAT_07125.
- L-Valine <=> 3-Methyl-2-oxobutanoic acid. L-Valine + Pyruvate <=> 3-Methyl-2-oxobutanoic acid + L-Alanine (R01215, EC 2.6.1.66). Catalysed by alanine-synthesizing transaminase: CSTAT_11945.
- 2-Oxoglutarate <=> Succinyl-CoA. 2-Oxoglutarate + CoA + NAD+ <=> Succinyl-CoA + CO2 + NADH + H+ (R08549, EC 1.2.1.105). Catalysed by dihydrolipoyl dehydrogenase: CSTAT_01800; multifunctional 2-oxoglutarate metabolism enzyme: kgd (CSTAT_08270).
- L-Glutamate <=> 2-Oxoglutarate. 2 L-Glutamate + NADP+ <=> L-Glutamine + 2-Oxoglutarate + NADPH + H+ (R00114, EC 1.4.1.13). Catalysed by glutamate synthase (NADPH) small chain: gltD (CSTAT_04235).
- L-Glutamate <=> L-Glutamyl 5-phosphate. ATP + L-Glutamate <=> ADP + L-Glutamyl 5-phosphate (R00239, EC 2.7.2.11). Catalysed by glutamate 5-kinase: CSTAT_10190.
- L-Glutamate <=> N-Acetyl-L-glutamate. Acetyl-CoA + L-Glutamate <=> CoA + N-Acetyl-L-glutamate (R00259, EC 2.3.1.1). Catalysed by glutamate N-acetyltransferase / amino-acid N-acetyltransferase: CSTAT_07165; N-acetylglutamate synthase: CSTAT_11635.
- N-Acetyl-L-glutamate <=> N-Acetyl-L-glutamate 5-phosphate. ATP + N-Acetyl-L-glutamate <=> ADP + N-Acetyl-L-glutamate 5-phosphate (R02649, EC 2.7.2.8). Catalysed by acetylglutamate kinase: CSTAT_07160.
- Uroporphyrinogen I <=> Coproporphyrinogen I. Uroporphyrinogen I <=> Coproporphyrinogen I + 4 CO2 (R04972, EC 4.1.1.37). Catalysed by uroporphyrinogen decarboxylase: CSTAT_02005.
- Coproporphyrinogen III <=> Coproporphyrin III. Coproporphyrinogen III + 3 Oxygen <=> Coproporphyrin III + 3 Hydrogen peroxide (R04178, EC 1.3.3.15). Catalysed by protoporphyrinogen/coproporphyrinogen III oxidase: CSTAT_02010.
- Protoporphyrin <=> Magnesium protoporphyrin. ATP + Protoporphyrin + Magnesium cation + H2O <=> ADP + Orthophosphate + Magnesium protoporphyrin + 2 H+ (R03877, EC 6.6.1.1). Catalysed by magnesium chelatase subunit I: CSTAT_08570.
- Heme <=> Heme O. Heme + H2O + trans,trans-Farnesyl diphosphate <=> Heme O + Diphosphate (R07411, EC 2.5.1.141). Catalysed by heme o synthase: CSTAT_06765.
- Heme O <=> Heme A. Heme O + H2O + 2 Acceptor <=> Heme A + 2 Reduced acceptor (R07412, EC 1.17.99.9). Catalysed by heme a synthase: CSTAT_06755.
- Heme <=> Biliverdin. Heme + 6 Reduced ferredoxin + 3 Oxygen + 6 H+ <=> Biliverdin + Fe2+ + CO + 6 Oxidized ferredoxin + 3 H2O (R11579, EC 1.14.15.20). Catalysed by heme oxygenase (biliverdin-producing, ferredoxin): CSTAT_00880.
- 3-Phospho-D-glycerate <=> 3-Phospho-D-glyceroyl phosphate. ATP + 3-Phospho-D-glycerate <=> ADP + 3-Phospho-D-glyceroyl phosphate (R01512, EC 2.7.2.3). Catalysed by phosphoglycerate kinase: pgk (CSTAT_06805).
- 3-Phospho-D-glycerate <=> 3-Phosphonooxypyruvate. 3-Phospho-D-glycerate + NAD+ <=> 3-Phosphonooxypyruvate + NADH + H+ (R01513, EC 1.1.1.95). Catalysed by D-3-phosphoglycerate dehydrogenase / 2-oxoglutarate reductase: CSTAT_07640.
- L-Serine <=> Pyruvate. L-Serine <=> Pyruvate + Ammonia (R00220, EC 4.3.1.17, 4.3.1.19). Catalysed by L-serine dehydratase: CSTAT_06155; threonine dehydratase: CSTAT_04965.
- O-Phospho-L-serine <=> 3-Phosphonooxypyruvate. O-Phospho-L-serine + 2-Oxoglutarate <=> 3-Phosphonooxypyruvate + L-Glutamate (R04173, EC 2.6.1.52). Catalysed by phosphoserine aminotransferase: CSTAT_09475.
- L-Cystathionine <=> L-Homocysteine. L-Cystathionine + H2O <=> L-Homocysteine + Ammonia + Pyruvate (R01286, EC 4.4.1.13). Catalysed by cysteine-S-conjugate beta-lyase: CSTAT_03885.
- 2-(2'-Methylthio)ethylmalic acid <=> 3-(2'-Methylthio)ethylmalic acid (R08620, EC 4.2.1.170). Catalysed by 3-isopropylmalate/(R)-2-methylmalate dehydratase large subunit: CSTAT_07405.
- 2-Oxo-5-methylthiopentanoic acid <=> Homomethionine. 2-Oxo-5-methylthiopentanoic acid + L-Amino acid <=> Homomethionine + 2-Oxo acid (R08622, EC 2.6.1.-). Catalysed by branched-chain amino acid aminotransferase: CSTAT_04645.
- L-Homocysteine <=> L-Methionine. 5-Methyltetrahydropteroyltri-L-glutamate + L-Homocysteine <=> Tetrahydropteroyltri-L-glutamate + L-Methionine (R04405, EC 2.1.1.14). Catalysed by 5-methyltetrahydropteroyltriglutamate--homocysteine methyltransferase: CSTAT_00715, CSTAT_04950.
- D-Glycerate <=> 2-Phospho-D-glycerate. D-Glycerate + ATP <=> 2-Phospho-D-glycerate + ADP (R08572, EC 2.7.1.165). Catalysed by glycerate 2-kinase: CSTAT_00865, CSTAT_05120.
- 2-Phospho-D-glycerate <=> Phosphoenolpyruvate. 2-Phospho-D-glycerate <=> Phosphoenolpyruvate + H2O (R00658, EC 4.2.1.11). Catalysed by enolase 1/2/3: eno (CSTAT_08930).
- 2-Phospho-D-glycerate <=> 3-Phospho-D-glycerate (R01518, EC 5.4.2.11). Catalysed by 2,3-bisphosphoglycerate-dependent phosphoglycerate mutase: gpmA (CSTAT_01920).
- Ammonia <=> L-Glutamine. L-Glutamine + H2O <=> L-Glutamate + Ammonia (R00256, EC 3.5.1.2, 6.3.5.5). Catalysed by glutaminase: CSTAT_10620; carbamoyl-phosphate synthase large subunit: carB; carbamoyl-phosphate synthase small subunit: CSTAT_06920; phosphoribosylformylglycinamidine synthase subunit PurQ / glutaminase: CSTAT_11165.
- L-Proline <=> (S)-1-Pyrroline-5-carboxylate. L-Proline + NAD+ <=> (S)-1-Pyrroline-5-carboxylate + NADH + H+ (R01248, EC 1.5.1.2). Catalysed by pyrroline-5-carboxylate reductase: CSTAT_01950.
- L-Proline <=> (S)-1-Pyrroline-5-carboxylate. L-Proline + NADP+ <=> (S)-1-Pyrroline-5-carboxylate + NADPH + H+ (R01251, EC 1.5.1.2). Catalysed by pyrroline-5-carboxylate reductase: CSTAT_01950.
- L-Proline <=> (S)-1-Pyrroline-5-carboxylate. L-Proline + Quinone <=> (S)-1-Pyrroline-5-carboxylate + Hydroquinone (R01253, EC 1.5.5.2). Catalysed by RHH-type transcriptional regulator, proline utilization regulon repressor / proline dehydrogenase / delta 1-pyrroline-5-carboxylate dehydrogenase: CSTAT_11905.
- ATP + Glycerol <=> ADP + sn-Glycerol 3-phosphate (R00847, EC 2.7.1.30). Catalysed by glycerol kinase: glpK (CSTAT_12210).
- Links sn-Glycerol 3-phosphate and Glycerol. sn-Glycerol 3-phosphate + H2O <=> Glycerol + Orthophosphate (R00841, EC 3.1.3.21). Catalysed by glycerol-1-phosphatase: CSTAT_07025.
- Links D-Glyceraldehyde and D-Glycerate. D-Glyceraldehyde + NAD+ + H2O <=> D-Glycerate + NADH + H+ (R01752, EC 1.2.1.3). Catalysed by aldehyde dehydrogenase (NAD+): CSTAT_02745.
- Links Triacylglycerol and 1,2-Diacyl-sn-glycerol. Triacylglycerol + H2O <=> 1,2-Diacyl-sn-glycerol + Fatty acid (R02250, EC 3.1.1.3). Catalysed by triacylglycerol lipase: CSTAT_00840.
- Phosphatidate <=> CDP-diacylglycerol. CTP + Phosphatidate <=> Diphosphate + CDP-diacylglycerol (R01799, EC 2.7.7.41). Catalysed by phosphatidate cytidylyltransferase: CSTAT_05350.
- Phosphatidate <=> 1-Acyl-sn-glycerol 3-phosphate. Phosphatidate + CoA <=> 1-Acyl-sn-glycerol 3-phosphate + Acyl-CoA (R02241, EC 2.3.1.51). Catalysed by 1-acyl-sn-glycerol-3-phosphate acyltransferase: CSTAT_04720.
- Links Triacylglycerol and 1,2-Diacyl-sn-glycerol. Triacylglycerol + CoA <=> 1,2-Diacyl-sn-glycerol + Acyl-CoA (R02251, EC 2.3.1.20). Catalysed by diacylglycerol O-acyltransferase / trehalose O-mycolyltransferase / mycolyltransferase Ag85: CSTAT_01790, CSTAT_12160.
- ADP <=> ATP. ATP + NDP <=> ADP + Nucleoside triphosphate (R00331, EC 2.7.4.6). Catalysed by nucleoside-diphosphate kinase: CSTAT_10220.
- L-Glutamate 5-semialdehyde <=> L-Glutamyl 5-phosphate. L-Glutamate 5-semialdehyde + Orthophosphate + NADP+ <=> L-Glutamyl 5-phosphate + NADPH + H+ (R03313, EC 1.2.1.41). Catalysed by glutamate-5-semialdehyde dehydrogenase: CSTAT_10170.
- N-Acetyl-L-glutamate 5-semialdehyde <=> N-Acetyl-L-glutamate 5-phosphate. N-Acetyl-L-glutamate 5-semialdehyde + Orthophosphate + NADP+ <=> N-Acetyl-L-glutamate 5-phosphate + NADPH + H+ (R03443, EC 1.2.1.38). Catalysed by N-acetyl-gamma-glutamyl-phosphate reductase: CSTAT_07170.
- sn-Glycerol 3-phosphate <=> Glycerone phosphate. sn-Glycerol 3-phosphate + NAD+ <=> Glycerone phosphate + NADH + H+ (R00842, EC 1.1.1.94). Catalysed by glycerol-3-phosphate dehydrogenase (NAD(P)+): CSTAT_07385.
- sn-Glycerol 3-phosphate <=> Glycerone phosphate. sn-Glycerol 3-phosphate + NADP+ <=> Glycerone phosphate + NADPH + H+ (R00844, EC 1.1.1.94). Catalysed by glycerol-3-phosphate dehydrogenase (NAD(P)+): CSTAT_07385.
- D-Ribulose 5-phosphate <=> D-Xylulose 5-phosphate (R01529, EC 5.1.3.1). Catalysed by ribulose-phosphate 3-epimerase: CSTAT_06860.
- 2-Polyprenyl-6-methoxy-1,4-benzoquinone <=> 2-Polyprenyl-3-methyl-6-methoxy-1,4-benzoquinone. 2-Polyprenyl-6-methoxy-1,4-benzoquinone + S-Adenosyl-L-methionine <=> 2-Polyprenyl-3-methyl-6-methoxy-1,4-benzoquinone + S-Adenosyl-L-homocysteine (R08774). Catalysed by demethylmenaquinone methyltransferase / 2-methoxy-6-polyprenyl-1,4-benzoquinol methylase: CSTAT_02225.
- D-Fructose 6-phosphate <=> D-Fructose 1,6-bisphosphate. ATP + D-Fructose 6-phosphate <=> ADP + D-Fructose 1,6-bisphosphate (R00756, EC 2.7.1.11). Catalysed by ATP-dependent phosphofructokinase / diphosphate-dependent phosphofructokinase: CSTAT_07730.
- D-Fructose 1,6-bisphosphate <=> Glycerone phosphate + D-Glyceraldehyde 3-phosphate (R01068, EC 4.1.2.13). Catalysed by fructose-bisphosphate aldolase, class II: CSTAT_11720.
- D-Glyceraldehyde 3-phosphate <=> Glycerone phosphate (R01015, EC 5.3.1.1). Catalysed by triosephosphate isomerase (TIM): CSTAT_06800.
- D-Glyceraldehyde 3-phosphate <=> 3-Phospho-D-glyceroyl phosphate. D-Glyceraldehyde 3-phosphate + Orthophosphate + NAD+ <=> 3-Phospho-D-glyceroyl phosphate + NADH + H+ (R01061, EC 1.2.1.12). Catalysed by glyceraldehyde 3-phosphate dehydrogenase (phosphorylating): CSTAT_06810, CSTAT_09030.
- D-Glyceraldehyde 3-phosphate + D-Fructose 6-phosphate <=> D-Erythrose 4-phosphate + D-Xylulose 5-phosphate. D-Fructose 6-phosphate + D-Glyceraldehyde 3-phosphate <=> D-Erythrose 4-phosphate + D-Xylulose 5-phosphate (R01067, EC 2.2.1.1). Catalysed by transketolase: CSTAT_06770.
- D-Glyceraldehyde 3-phosphate + Sedoheptulose 7-phosphate <=> D-Xylulose 5-phosphate + D-Ribose 5-phosphate. Sedoheptulose 7-phosphate + D-Glyceraldehyde 3-phosphate <=> D-Ribose 5-phosphate + D-Xylulose 5-phosphate (R01641, EC 2.2.1.1). Catalysed by transketolase: CSTAT_06770.
- D-Ribose 5-phosphate <=> 5-Phospho-alpha-D-ribose 1-diphosphate. ATP + D-Ribose 5-phosphate <=> AMP + 5-Phospho-alpha-D-ribose 1-diphosphate (R01049, EC 2.7.6.1). Catalysed by ribose-phosphate pyrophosphokinase: CSTAT_08985.
- D-Ribose 5-phosphate <=> D-Ribulose 5-phosphate (R01056, EC 5.3.1.6). Catalysed by ribose 5-phosphate isomerase B: CSTAT_10300.
- D-Glyceraldehyde 3-phosphate + Sedoheptulose 7-phosphate <=> D-Erythrose 4-phosphate + D-Fructose 6-phosphate. Sedoheptulose 7-phosphate + D-Glyceraldehyde 3-phosphate <=> D-Erythrose 4-phosphate + D-Fructose 6-phosphate (R08575, EC 2.2.1.2). Catalysed by transaldolase: CSTAT_06775.
- D-Fructose 6-phosphate <=> D-Fructose 1,6-bisphosphate. D-Fructose 1,6-bisphosphate + H2O <=> D-Fructose 6-phosphate + Orthophosphate (R00762, EC 3.1.3.11). Catalysed by fructose-1,6-bisphosphatase II: glpX (CSTAT_08800).
- D-Fructose 6-phosphate <=> D-Fructose 1,6-bisphosphate. Diphosphate + D-Fructose 6-phosphate <=> Orthophosphate + D-Fructose 1,6-bisphosphate (R00764, EC 2.7.1.90). Catalysed by ATP-dependent phosphofructokinase / diphosphate-dependent phosphofructokinase: CSTAT_07730.
- L-2-Aminoadipate <=> 2-Oxoadipate. L-2-Aminoadipate + 2-Oxoglutarate <=> 2-Oxoadipate + L-Glutamate (R01939, EC 2.6.1.39). Catalysed by 2-aminoadipate transaminase: CSTAT_03320.
- 2-Oxoadipate <=> Glutaryl-CoA. 2-Oxoadipate + CoA + NAD+ <=> Glutaryl-CoA + CO2 + NADH + H+ (R01933, EC 1.2.1.-). Catalysed by dihydrolipoyl dehydrogenase: CSTAT_01800.
- Indole <=> L-Tryptophan. L-Serine + Indole <=> L-Tryptophan + H2O (R00674, EC 4.2.1.20). Catalysed by tryptophan synthase alpha chain: CSTAT_12980; tryptophan synthase beta chain: CSTAT_12975.
- Propanoyl-CoA <=> (S)-Methylmalonyl-CoA. ATP + Propanoyl-CoA + HCO3- <=> ADP + Orthophosphate + (S)-Methylmalonyl-CoA (R01859, EC 6.4.1.3). Catalysed by acetyl-CoA/propionyl-CoA/long-chain acyl-CoA carboxylase, biotin carboxylase, biotin carboxyl carrier protein: CSTAT_03080, CSTAT_12255; propionyl-CoA/long-chain acyl-CoA carboxylase carboxyl transferase subunit: CSTAT_03140, CSTAT_03145; acyl-CoA carboxylase epsilon subunit: CSTAT_03135.
- Prephenate <=> 3-(4-Hydroxyphenyl)pyruvate. Prephenate + NAD+ <=> 3-(4-Hydroxyphenyl)pyruvate + CO2 + NADH + H+ (R01728, EC 1.3.1.12). Catalysed by prephenate dehydrogenase: CSTAT_01290.
- Isocitrate <=> Oxalosuccinate. Isocitrate + NADP+ <=> Oxalosuccinate + NADPH + H+ (R01899, EC 1.1.1.42). Catalysed by isocitrate dehydrogenase: CSTAT_02920.
- Oxalosuccinate <=> 2-Oxoglutarate. Oxalosuccinate <=> 2-Oxoglutarate + CO2 (R00268, EC 1.1.1.42). Catalysed by isocitrate dehydrogenase: CSTAT_02920.
- (S)-Malate <=> Oxaloacetate. (S)-Malate + Quinone <=> Oxaloacetate + Hydroquinone (R00361, EC 1.1.5.4). Catalysed by malate dehydrogenase (quinone): CSTAT_05430.
- (S)-Malate <=> Fumarate. (S)-Malate <=> Fumarate + H2O (R01082, EC 4.2.1.2). Catalysed by fumarate hydratase, class II: aspA (CSTAT_08805).
- D-Glucose 1-phosphate <=> alpha-D-Glucose 6-phosphate (R00959, EC 5.4.2.2). Catalysed by phosphoglucomutase: CSTAT_10895.
- alpha-D-Glucose 6-phosphate <=> beta-D-Glucose 6-phosphate (R02739, EC 5.3.1.9). Catalysed by glucose-6-phosphate isomerase: CSTAT_09365.
- beta-D-Glucose 6-phosphate <=> D-Glucono-1,5-lactone 6-phosphate. beta-D-Glucose 6-phosphate + NADP+ <=> D-Glucono-1,5-lactone 6-phosphate + NADPH + H+ (R02736, EC 1.1.1.363, 1.1.1.49). Catalysed by glucose-6-phosphate 1-dehydrogenase: CSTAT_06780.
- D-Glucono-1,5-lactone 6-phosphate <=> 6-Phospho-D-gluconate. D-Glucono-1,5-lactone 6-phosphate + H2O <=> 6-Phospho-D-gluconate (R02035, EC 3.1.1.31). Catalysed by 6-phosphogluconolactonase: CSTAT_06790.
- 6-Phospho-D-gluconate <=> D-Ribulose 5-phosphate. 6-Phospho-D-gluconate + NADP+ <=> D-Ribulose 5-phosphate + CO2 + NADPH + H+ (R01528, EC 1.1.1.44). Catalysed by 6-phosphogluconate dehydrogenase: CSTAT_06400.
- 6-Phospho-D-gluconate <=> D-Ribulose 5-phosphate. 6-Phospho-D-gluconate + NAD+ <=> D-Ribulose 5-phosphate + CO2 + NADH + H+ (R10221, EC 1.1.1.343). Catalysed by 6-phosphogluconate dehydrogenase: CSTAT_06400.
- beta-D-Glucose 6-phosphate <=> D-Glucono-1,5-lactone 6-phosphate. beta-D-Glucose 6-phosphate + NAD+ <=> D-Glucono-1,5-lactone 6-phosphate + NADH + H+ (R10907, EC 1.1.1.363). Catalysed by glucose-6-phosphate 1-dehydrogenase: CSTAT_06780.
- alpha-D-Glucose 6-phosphate <=> beta-D-Fructose 6-phosphate (R02740, EC 5.3.1.9). Catalysed by glucose-6-phosphate isomerase: CSTAT_09365.
- alpha-D-Glucose 6-phosphate <=> D-Fructose 6-phosphate (R13199, EC 5.3.1.9). Catalysed by glucose-6-phosphate isomerase: CSTAT_09365.
- D-Glucose 1-phosphate <=> D-Glucose 6-phosphate (R08639, EC 5.4.2.2). Catalysed by phosphoglucomutase: CSTAT_10895.
- D-Glucose 6-phosphate <=> D-Glucose. ATP + D-Glucose <=> ADP + D-Glucose 6-phosphate (R00299, EC 2.7.1.2). Catalysed by glucokinase: CSTAT_04715, CSTAT_10430.
- D-Gluconic acid <=> 6-Phospho-D-gluconate. ATP + D-Gluconic acid <=> ADP + 6-Phospho-D-gluconate (R01737, EC 2.7.1.12). Catalysed by gluconokinase: CSTAT_03740.
- D-Glucose 6-phosphate <=> D-Fructose 6-phosphate (R00771, EC 5.3.1.9). Catalysed by glucose-6-phosphate isomerase: CSTAT_09365.
- D-Glucose 6-phosphate <=> 1D-myo-Inositol 3-phosphate (R07324, EC 5.5.1.4). Catalysed by myo-inositol-1-phosphate synthase: CSTAT_12545.
- 1D-myo-Inositol 3-phosphate <=> myo-Inositol. 1D-myo-Inositol 3-phosphate + H2O <=> myo-Inositol + Orthophosphate (R01187, EC 3.1.3.25). Catalysed by myo-inositol-1(or 4)-monophosphatase: CSTAT_05065, CSTAT_05905.
- myo-Inositol <=> 2,4,6/3,5-Pentahydroxycyclohexanone. myo-Inositol + NAD+ <=> 2,4,6/3,5-Pentahydroxycyclohexanone + NADH + H+ (R01183, EC 1.1.1.18). Catalysed by myo-inositol 2-dehydrogenase / D-chiro-inositol 1-dehydrogenase: CSTAT_03405.
- Starch <=> D-Glucose 1-phosphate. Starch + Orthophosphate <=> Amylose + D-Glucose 1-phosphate (R02111, EC 2.4.1.1). Catalysed by glycogen phosphorylase: CSTAT_05105; 4-alpha-glucanotransferase: CSTAT_03920.
- L-Homoserine <=> O-Succinyl-L-homoserine. Succinyl-CoA + L-Homoserine <=> CoA + O-Succinyl-L-homoserine (R01777, EC 2.3.1.46). Catalysed by homoserine O-acetyltransferase/O-succinyltransferase: CSTAT_02890.
- O-Succinyl-L-homoserine <=> Succinate + L-Cystathionine. O-Succinyl-L-homoserine + L-Cysteine <=> L-Cystathionine + Succinate (R03260, EC 2.5.1.48). Catalysed by cystathionine gamma-synthase: CSTAT_10325.
- Succinate <=> Succinyl-CoA. ATP + Succinate + CoA <=> ADP + Orthophosphate + Succinyl-CoA (R00405, EC 6.2.1.5). Catalysed by succinyl-CoA synthetase alpha subunit: CSTAT_00120; succinyl-CoA synthetase beta subunit: CSTAT_00115.
- Succinate <=> Fumarate. Quinone + Succinate <=> Hydroquinone + Fumarate (R02164, EC 1.3.5.1). Catalysed by succinate dehydrogenase flavoprotein subunit: sdhA (CSTAT_01815); succinate dehydrogenase iron-sulfur subunit: CSTAT_01820; succinate dehydrogenase cytochrome b subunit: CSTAT_01810.
- Succinate <=> Succinyl-CoA. Succinyl-CoA + Acetate <=> Acetyl-CoA + Succinate (R10343, EC 2.8.3.18). Catalysed by succinyl-CoA:acetate CoA-transferase: CSTAT_11040.
- L-Threonine <=> Glycine. L-Threonine <=> Glycine + Acetaldehyde (R00751, EC 4.1.2.48). Catalysed by threonine aldolase: CSTAT_00550.
- L-Threonine <=> 2-Oxobutanoate. L-Threonine <=> 2-Oxobutanoate + Ammonia (R00996, EC 4.3.1.19). Catalysed by threonine dehydratase: CSTAT_04965.
- Fe-coproporphyrin III <=> Coproporphyrin III. Fe-coproporphyrin III + 2 H+ <=> Coproporphyrin III + Fe2+ (R11329, EC 4.99.1.9). Catalysed by protoporphyrin/coproporphyrin ferrochelatase: CSTAT_06645.
- Aminofructose 6-phosphate <=> Iminoerythrose 4-phosphate. Aminofructose 6-phosphate + D-Ribose 5-phosphate <=> Iminoerythrose 4-phosphate + Sedoheptulose 7-phosphate (R06590, EC 2.2.1.1). Catalysed by transketolase: CSTAT_06770.
- AMP <=> ADP. ATP + AMP <=> 2 ADP (R00127, EC 2.7.4.3). Catalysed by adenylate kinase: CSTAT_02570.
- IMP <=> 1-(5'-Phosphoribosyl)-5-formamido-4-imidazolecarboxamide. IMP + H2O <=> 1-(5'-Phosphoribosyl)-5-formamido-4-imidazolecarboxamide (R01127, EC 3.5.4.10). Catalysed by phosphoribosylaminoimidazolecarboxamide formyltransferase / IMP cyclohydrolase: purH (CSTAT_09325).
- IMP <=> Xanthosine 5'-phosphate. IMP + NAD+ + H2O <=> Xanthosine 5'-phosphate + NADH + H+ (R01130, EC 1.1.1.205). Catalysed by IMP dehydrogenase: CSTAT_02770, CSTAT_02775.
- Xanthosine 5'-phosphate <=> Xanthine. Xanthosine 5'-phosphate + Diphosphate <=> Xanthine + 5-Phospho-alpha-D-ribose 1-diphosphate (R02142, EC 2.4.2.8). Catalysed by hypoxanthine phosphoribosyltransferase: CSTAT_11490.
- Xanthosine 5'-phosphate <=> Xanthosine. Xanthosine 5'-phosphate + H2O <=> Xanthosine + Orthophosphate (R02719, EC 3.1.3.5). Catalysed by 5'-nucleotidase: CSTAT_06120; 5'-nucleotidase: CSTAT_04380.
- Xanthosine <=> Xanthine. Xanthosine + H2O <=> Xanthine + D-Ribose (R02143, EC 3.2.2.1). Catalysed by purine nucleosidase: CSTAT_00805.
- L-Asparagine <=> L-Aspartate. L-Asparagine + H2O <=> L-Aspartate + Ammonia (R00485, EC 3.5.1.1). Catalysed by L-asparaginase: CSTAT_04905.
- Sulfate <=> Adenylyl sulfate. ATP + Sulfate <=> Diphosphate + Adenylyl sulfate (R00529, EC 2.7.7.4). Catalysed by sulfate adenylyltransferase subunit 1: CSTAT_11920; sulfate adenylyltransferase subunit 2: CSTAT_11925.
- L-Asparagine <=> L-Aspartate. ATP + L-Aspartate + L-Glutamine + H2O <=> AMP + Diphosphate + L-Asparagine + L-Glutamate (R00578, EC 6.3.5.4). Catalysed by asparagine synthase (glutamine-hydrolysing): CSTAT_04665.
- (S)-Lactate <=> Pyruvate. (S)-Lactate + NAD+ <=> Pyruvate + NADH + H+ (R00703, EC 1.1.1.27). Catalysed by L-lactate dehydrogenase: ldh (CSTAT_12330).
- Ethanol <=> Acetaldehyde. Ethanol + NAD+ <=> Acetaldehyde + NADH + H+ (R00754, EC 1.1.1.1). Catalysed by alcohol dehydrogenase, propanol-preferring: CSTAT_12995.
- 5-Phosphoribosylamine <=> 5-Phospho-alpha-D-ribose 1-diphosphate. 5-Phosphoribosylamine + Diphosphate + L-Glutamate <=> L-Glutamine + 5-Phospho-alpha-D-ribose 1-diphosphate + H2O (R01072, EC 2.4.2.14). Catalysed by amidophosphoribosyltransferase: CSTAT_11120.
- L-Leucine <=> 4-Methyl-2-oxopentanoate. L-Leucine + 2-Oxoglutarate <=> 4-Methyl-2-oxopentanoate + L-Glutamate (R01090, EC 2.6.1.42). Catalysed by branched-chain amino acid aminotransferase: CSTAT_04645.
- beta-D-Glucose <=> beta-D-Glucose 6-phosphate. ATP + beta-D-Glucose <=> ADP + beta-D-Glucose 6-phosphate (R01600, EC 2.7.1.2). Catalysed by glucokinase: CSTAT_04715, CSTAT_10430.
- beta-D-Glucose <=> beta-D-Glucose 6-phosphate. Polyphosphate + beta-D-Glucose <=> Polyphosphate + beta-D-Glucose 6-phosphate (R02187, EC 2.7.1.63). Catalysed by polyphosphate glucokinase: CSTAT_05900.
- Apo-[acyl-carrier protein] <=> Acyl-carrier protein. CoA + Apo-[acyl-carrier protein] <=> Adenosine 3',5'-bisphosphate + Acyl-carrier protein (R01625, EC 2.7.8.7). Catalysed by holo-[acyl-carrier protein] synthase: CSTAT_10645; enterobactin synthetase component D / holo-[acyl-carrier protein] synthase: CSTAT_05505.
- alpha-D-Glucose <=> alpha-D-Glucose 6-phosphate. ATP + alpha-D-Glucose <=> ADP + alpha-D-Glucose 6-phosphate (R01786, EC 2.7.1.2). Catalysed by glucokinase: CSTAT_04715, CSTAT_10430.
- alpha-D-Glucose <=> alpha-D-Glucose 6-phosphate. Polyphosphate + alpha-D-Glucose <=> Polyphosphate + alpha-D-Glucose 6-phosphate (R02189, EC 2.7.1.63). Catalysed by polyphosphate glucokinase: CSTAT_05900.
- N-Acetylornithine <=> N-Acetyl-L-glutamate 5-semialdehyde. N-Acetylornithine + 2-Oxoglutarate <=> N-Acetyl-L-glutamate 5-semialdehyde + L-Glutamate (R02283, EC 2.6.1.11). Catalysed by acetylornithine/N-succinyldiaminopimelate aminotransferase: argD (CSTAT_07155).
- (S)-3-Hydroxybutanoyl-CoA <=> Crotonoyl-CoA. (S)-3-Hydroxybutanoyl-CoA <=> Crotonoyl-CoA + H2O (R03026, EC 4.2.1.150, 4.2.1.17). Catalysed by enoyl-CoA hydratase: CSTAT_03705; short-chain-enoyl-CoA hydratase: CSTAT_12675.
- 5-Phosphoribosylamine <=> 5'-Phosphoribosylglycinamide. ATP + 5-Phosphoribosylamine + Glycine <=> ADP + Orthophosphate + 5'-Phosphoribosylglycinamide (R04144, EC 6.3.4.13). Catalysed by phosphoribosylamine---glycine ligase: CSTAT_11205.
- 5'-Phosphoribosylglycinamide <=> 5'-Phosphoribosyl-N-formylglycinamide. 10-Formyltetrahydrofolate + 5'-Phosphoribosylglycinamide <=> Tetrahydrofolate + 5'-Phosphoribosyl-N-formylglycinamide (R04325, EC 2.1.2.2). Catalysed by phosphoribosylglycinamide formyltransferase 1: CSTAT_09330.
- 5'-Phosphoribosyl-N-formylglycinamide <=> 2-(Formamido)-N1-(5'-phosphoribosyl)acetamidine. ATP + 5'-Phosphoribosyl-N-formylglycinamide + L-Glutamine + H2O <=> ADP + Orthophosphate + 2-(Formamido)-N1-(5'-phosphoribosyl)acetamidine + L-Glutamate (R04463, EC 6.3.5.3). Catalysed by phosphoribosylformylglycinamidine synthase subunit PurS: CSTAT_11170; phosphoribosylformylglycinamidine synthase subunit PurQ / glutaminase: CSTAT_11165; phosphoribosylformylglycinamidine synthase subunit PurL: CSTAT_11160.
- 2-(Formamido)-N1-(5'-phosphoribosyl)acetamidine <=> Aminoimidazole ribotide. ATP + 2-(Formamido)-N1-(5'-phosphoribosyl)acetamidine <=> ADP + Orthophosphate + Aminoimidazole ribotide (R04208, EC 6.3.3.1). Catalysed by phosphoribosylformylglycinamidine cyclo-ligase: CSTAT_11115.
- Aminoimidazole ribotide <=> 5-Carboxyamino-1-(5-phospho-D-ribosyl)imidazole. ATP + Aminoimidazole ribotide + HCO3- <=> ADP + Orthophosphate + 5-Carboxyamino-1-(5-phospho-D-ribosyl)imidazole (R07404, EC 6.3.4.18). Catalysed by 5-(carboxyamino)imidazole ribonucleotide synthase: CSTAT_03200.
- 5-Carboxyamino-1-(5-phospho-D-ribosyl)imidazole <=> 1-(5-Phospho-D-ribosyl)-5-amino-4-imidazolecarboxylate (R07405, EC 5.4.99.18). Catalysed by 5-(carboxyamino)imidazole ribonucleotide mutase: CSTAT_03205.
- 1-(5-Phospho-D-ribosyl)-5-amino-4-imidazolecarboxylate <=> 1-(5'-Phosphoribosyl)-5-amino-4-(N-succinocarboxamide)-imidazole. ATP + 1-(5-Phospho-D-ribosyl)-5-amino-4-imidazolecarboxylate + L-Aspartate <=> ADP + Orthophosphate + 1-(5'-Phosphoribosyl)-5-amino-4-(N-succinocarboxamide)-imidazole (R04591, EC 6.3.2.6). Catalysed by phosphoribosylaminoimidazole-succinocarboxamide synthase: CSTAT_11195.
- 1-(5'-Phosphoribosyl)-5-amino-4-(N-succinocarboxamide)-imidazole <=> 1-(5'-Phosphoribosyl)-5-amino-4-imidazolecarboxamide. 1-(5'-Phosphoribosyl)-5-amino-4-(N-succinocarboxamide)-imidazole <=> Fumarate + 1-(5'-Phosphoribosyl)-5-amino-4-imidazolecarboxamide (R04559, EC 4.3.2.2). Catalysed by adenylosuccinate lyase: CSTAT_11200.
- 1-(5'-Phosphoribosyl)-5-amino-4-imidazolecarboxamide <=> 1-(5'-Phosphoribosyl)-5-formamido-4-imidazolecarboxamide. 10-Formyltetrahydrofolate + 1-(5'-Phosphoribosyl)-5-amino-4-imidazolecarboxamide <=> Tetrahydrofolate + 1-(5'-Phosphoribosyl)-5-formamido-4-imidazolecarboxamide (R04560, EC 2.1.2.3). Catalysed by phosphoribosylaminoimidazolecarboxamide formyltransferase / IMP cyclohydrolase: purH.
- (2S,3S)-3-Hydroxy-2-methylbutanoyl-CoA <=> 2-Methylbut-2-enoyl-CoA. (2S,3S)-3-Hydroxy-2-methylbutanoyl-CoA <=> 2-Methylbut-2-enoyl-CoA + H2O (R04204, EC 4.2.1.17). Catalysed by enoyl-CoA hydratase: CSTAT_03705.
- 2-Octaprenyl-6-methoxy-1,4-benzoquinone <=> 2-Octaprenyl-3-methyl-6-methoxy-1,4-benzoquinone. 2-Octaprenyl-6-methoxy-1,4-benzoquinone + S-Adenosyl-L-methionine <=> 2-Octaprenyl-3-methyl-6-methoxy-1,4-benzoquinone + S-Adenosyl-L-homocysteine (R04990). Catalysed by demethylmenaquinone methyltransferase / 2-methoxy-6-polyprenyl-1,4-benzoquinol methylase: CSTAT_02225.
- Very-long-chain acyl-CoA <=> Very-long-chain alpha-carboxyacyl-CoA. ATP + Very-long-chain acyl-CoA + HCO3- <=> ADP + Orthophosphate + Very-long-chain alpha-carboxyacyl-CoA (R13256, EC 6.4.1.-). Catalysed by acetyl-CoA/propionyl-CoA/long-chain acyl-CoA carboxylase, biotin carboxylase, biotin carboxyl carrier protein: CSTAT_03080, CSTAT_12255; long-chain acyl-CoA carboxylase carboxyl transferase subunit: CSTAT_12130; propionyl-CoA/long-chain acyl-CoA carboxylase carboxyl transferase subunit: CSTAT_03140, CSTAT_03145; acyl-CoA carboxylase epsilon subunit: CSTAT_03135.
- Meromycolic acid <=> Meromycoloyl-[acp Pks13]. ATP + Meromycolic acid + Acyl-carrier protein <=> AMP + Diphosphate + Meromycoloyl-[acp Pks13] (R13274, EC 6.2.1.-). Catalysed by fatty acyl-AMP ligase FadD32: CSTAT_12140.
- Trehalose mycolic-beta-ketoester <=> Trehalose monomycolate. Trehalose monomycolate + NADP+ <=> Trehalose mycolic-beta-ketoester + NADPH + H+ (R13276). Catalysed by mycolic acid reductase: CSTAT_10445.
- Trehalose monomycolate <=> Trehalose dimycolate + alpha,alpha-Trehalose. 2 Trehalose monomycolate <=> alpha,alpha-Trehalose + Trehalose dimycolate (R13277, EC 2.3.1.122). Catalysed by diacylglycerol O-acyltransferase / trehalose O-mycolyltransferase / mycolyltransferase Ag85: CSTAT_01790, CSTAT_12160.
- Links Sinigrin and Sinigrin-6-phosphate. Sinigrin + Protein N(pi)-phospho-L-histidine <=> Sinigrin-6-phosphate + Protein histidine (R13791, EC 2.7.1.-). Catalysed by beta-glucoside PTS system EIICBA component: CSTAT_07275.
- UDP-glucose <=> D-Glucose 1-phosphate. UTP + D-Glucose 1-phosphate <=> Diphosphate + UDP-glucose (R00289, EC 2.7.7.9). Catalysed by UTP--glucose-1-phosphate uridylyltransferase: CSTAT_09245.
- Sucrose <=> D-Fructose. Sucrose + H2O <=> D-Fructose + D-Glucose (R00801, EC 3.2.1.26). Catalysed by beta-fructofuranosidase: CSTAT_08330.
- UDP-glucose <=> alpha,alpha'-Trehalose 6-phosphate. UDP-glucose + alpha-D-Glucose 6-phosphate <=> UDP + alpha,alpha'-Trehalose 6-phosphate (R02737, EC 2.4.1.15). Catalysed by trehalose 6-phosphate synthase: CSTAT_11275.
- alpha,alpha'-Trehalose 6-phosphate <=> alpha,alpha-Trehalose. alpha,alpha'-Trehalose 6-phosphate + H2O <=> alpha,alpha-Trehalose + Orthophosphate (R02778, EC 3.1.3.12). Catalysed by trehalose 6-phosphate phosphatase: CSTAT_11285.
- Links UDP-glucose and UDP-6-sulfoquinovose. UDP-glucose + Sulfite <=> UDP-6-sulfoquinovose + H2O (R05775, EC 3.13.1.1). Catalysed by UDP-sulfoquinovose synthase: CSTAT_09100.
- Prephytoene diphosphate <=> all-trans-Phytoene + Diphosphate (R07270, EC 2.5.1.32). Catalysed by 15-cis-phytoene synthase: CSTAT_10545.
- Enzyme N6-(dihydrolipoyl)lysine + NAD+ <=> Enzyme N6-(lipoyl)lysine + NADH + H+ (R07618, EC 1.8.1.4). Catalysed by dihydrolipoyl dehydrogenase: CSTAT_01800.

## Other genes on the map
- CSTAT_12135: polyketide synthase [K12437]

The pathway described above: Biosynthesis of secondary metabolites - Corynebacterium stationis
KEGG pathway csta01110

## Modules complete in this genome
- Valine/isoleucine biosynthesis, pyruvate => valine / 2-oxobutanoate => isoleucine (M00019)
- Cysteine biosynthesis, serine => cysteine (M00021)
- Tryptophan biosynthesis, chorismate => tryptophan (M00023)
- C10-C20 isoprenoid biosynthesis, bacteria (M00364)
- C10-C20 isoprenoid biosynthesis, archaea (M00365)
- Histidine biosynthesis, PRPP => histidine (M00026)
- Threonine biosynthesis, aspartate => homoserine => threonine (M00018)
- C5 isoprenoid biosynthesis, non-mevalonate pathway (M00096)
- Leucine biosynthesis, 2-oxoisovalerate => 2-oxoisocaproate (M00432)
- dTDP-L-Rha biosynthesis, Glc-1P => dTDP-L-Rha (M00793)
